Path2Models BMID000000141884: Folate biosynthesis
Organism: Mycobacterium paratuberculosis (strain ATCC BAA-968 / K-10)
21 reactions and 13 genes.
The model assigns no subsystems; reactions are grouped by the KEGG pathway of their KEGG reaction, so a group may be only a fragment of its pathway. Arrows are two-way because the pipeline did not curate directions.

1. dihydrofolate:NAD+ oxidoreductase (MNXR14999_i), EC 1.5.1.3
   H(+) + NADH(2-) + folate ⇌ dihydrofolate(2-) + NAD(+)  (intracellular)
   Genes: MAP2868c
   KEGG R02235

2. 5,6,7,8-tetrahydrofolate:NAD+ oxidoreductase (MNXR14705_i), EC 1.5.1.3
   H(+) + NADH(2-) + dihydrofolate(2-) ⇌ (6S)-5,6,7,8-tetrahydrofolate + NAD(+)  (intracellular)
   Genes: MAP2868c
   KEGG R00936

3. 5,6,7,8-tetrahydrofolate:NAD+ oxidoreductase (MNXR14706_i), EC 1.5.1.3
   2 H(+) + 2 NADH(2-) + folate ⇌ (6S)-5,6,7,8-tetrahydrofolate + 2 NAD(+)  (intracellular)
   Genes: MAP2868c
   KEGG R00937

4. 5,6,7,8-tetrahydrofolate:NADP+ oxidoreductase (MNXR1561_i), EC 1.5.1.3
   H(+) + dihydrofolate(2-) + NADPH ⇌ NADP(+) + (6S)-5,6,7,8-tetrahydrofolate  (intracellular)
   Genes: MAP2868c
   KEGG R00939

5. dihydrofolate:NADP+ oxidoreductase (MNXR2269_i), EC 1.5.1.3
   H(+) + NADPH + folate ⇌ dihydrofolate(2-) + NADP(+)  (intracellular)
   Genes: MAP2868c
   KEGG R02236

6. 7,8-dihydropteroate:L-glutamate ligase (ADP-forming) (MNXR32670_i), EC 6.3.2.12, 6.3.2.17
   H(+) + dihydrofolate(2-) + ADP + phosphate ⇌ ATP + L-glutamate + 7,8-dihydropteroate  (intracellular)
   Genes: MAP2270c
   KEGG R02237

7. 2-amino-4-hydroxy-6-hydroxymethyl-7,8-dihydropteridine-diphosphate:4-aminobenzoate 2-amino-4-hydroxydihydropteridine-6-methenyltransferase (MNXR55231_i), EC 2.5.1.15
   2-Amino-4-hydroxy-6-hydroxymethyl-7,8-dihydropteridine diphosphate + 4-aminobenzoate ⇌ diphosphate(3-) + 7,8-dihydropteroate  (intracellular)
   Genes: MAP0450 or MAP2570c
   KEGG R03067

8. 2-amino-4-hydroxy-6-hydroxymethyl-7,8-dihydropteridine:4-aminobenzoate 2-amino-4-hydroxydihydropteridine-6-methenyltransferase (MNXR1587_i), EC 2.5.1.15
   H2O + 7,8-dihydropteroate ⇌ 4-aminobenzoate + 2-amino-6-(hydroxymethyl)-7,8-dihydropteridin-4-ol  (intracellular)
   Genes: MAP0450 or MAP2570c
   KEGG R03066

9. ATP:2-amino-4-hydroxy-6-hydroxymethyl-7,8-dihydropteridine 6'-pyrophosphotransferase (MNXR55638_i), EC 2.7.6.3
   H(+) + 2-Amino-4-hydroxy-6-hydroxymethyl-7,8-dihydropteridine diphosphate + AMP ⇌ ATP + 2-amino-6-(hydroxymethyl)-7,8-dihydropteridin-4-ol  (intracellular)
   Genes: MAP0452
   KEGG R03503

10. 2-amino-4-hydroxy-6-(D-erythro-1,2,3-trihydroxypropyl)-7,8-dihydropteridine glycolaldehyde-lyase (MNXR1567_i), EC 4.1.2.25
   7,8-dihydroneopterin ⇌ glycolaldehyde + 2-amino-6-(hydroxymethyl)-7,8-dihydropteridin-4-ol  (intracellular)
   Genes: MAP0451
   KEGG R03504

11. 4-amino-4-deoxychorismate pyruvate-lyase (MNXR467_i), EC 4.1.3.38
   H(+) + pyruvate + 4-aminobenzoate ⇌ 4-amino-4-deoxychorismate(1-)  (intracellular)
   Genes: MAP0642
   KEGG R05553

12. chorismate:L-glutamine aminotransferase (MNXR30623_i), EC 2.6.1.85
   chorismate(2-) + L-glutamine zwitterion ⇌ 4-amino-4-deoxychorismate(1-) + L-glutamate  (intracellular)
   Genes: MAP0015 or MAP0945c
   KEGG R01716

13. Tetrahydrofolyl-[Glu](n):L-glutamate gamma-ligase (ADP-forming) (MNXR36005_i), EC 6.3.2.17
   Tetrahydrofolyl-[Glu](n) + ATP + L-glutamate ⇌ Tetrahydrofolyl-[Glu](n) + ADP + phosphate  (intracellular)
   Genes: MAP2270c
   KEGG R04241

14. Tetrahydrofolate:L-glutamate gamma-ligase (ADP-forming) (MNXR55940_i), EC 6.3.2.17
   ATP + (6S)-5,6,7,8-tetrahydrofolate + L-glutamate ⇌ a tetrahydrofolate-glutamate + ADP + phosphate  (intracellular)
   Genes: MAP2270c
   KEGG R00942

15. GTP 8,9-lyase (cyclic pyranopterin monophosphate-forming) (MNXR61132_i), EC 4.1.99.18
   H2O + GTP ⇌ diphosphate(3-) + cyclic pyranopterin monophosphate hydrate  (intracellular)
   Genes: MAP0802 or MAP0807c
   KEGG R09394

16. R09395 (MNXR61133_i)
   cyclic pyranopterin monophosphate hydrate + 2 a sulfur acceptor ⇌ Molybdopterin  (intracellular)
   Genes: MAP0804
   KEGG R09395

17. 5,6,7,8-tetrahydrofolate:NADP+ oxidoreductase (MNXR14707_i), EC 1.5.1.3
   2 H(+) + 2 NADPH + folate ⇌ 2 NADP(+) + (6S)-5,6,7,8-tetrahydrofolate  (intracellular)
   Genes: MAP2868c
   KEGG R00940

18. 2-Amino-4-hydroxy-6-(erythro-1,2,3-trihydroxypropyl) dihydropteridine triphosphate hydrolase (MNXR59688_i), EC 3.5.4.16
   H(+) + H2O + 7,8-dihydroneopterin 3'-triphosphate(4-) ⇌ 2,5-Diamino-6-(5'-triphosphoryl-3',4'-trihydroxy-2'-oxopentyl)- amino-4-oxopyrimidine  (intracellular)
   Genes: MAP0449
   KEGG R04639

19. 2,5-Diaminopyrimidine nucleoside triphosphate mutase (MNXR59765_i), EC 3.5.4.16
   H(+) + triaminopyrimidine triphosphate ⇌ 2,5-Diamino-6-(5'-triphosphoryl-3',4'-trihydroxy-2'-oxopentyl)- amino-4-oxopyrimidine  (intracellular)
   Genes: MAP0449
   KEGG R05048

20. GTP 8,9-hydrolase (MNXR59148_i), EC 3.5.4.16
   H(+) + H2O + GTP ⇌ Formamidopyrimidine nucleoside triphosphate  (intracellular)
   Genes: MAP0449
   KEGG R00428

21. formamidopyrimidine nucleoside triphosphate amidohydrolase (MNXR59764_i), EC 3.5.4.16
   H2O + Formamidopyrimidine nucleoside triphosphate ⇌ 2 H(+) + formate + triaminopyrimidine triphosphate  (intracellular)
   Genes: MAP0449
   KEGG R05046

Genes: MAP2868c, MAP0015, MAP0945c, MAP0642, MAP2270c, MAP0450, MAP2570c, MAP0452, MAP0451, MAP0449, MAP0802, MAP0807c, MAP0804